Valine, leucine, and isoleucine metabolism in Clostridium clostridioforme CM201
Subsystem of AGORA 1.03 Clostridium clostridioforme CM201, a genome-scale metabolic model of Clostridium clostridioforme CM201. It holds 28 reactions and 29 genes.

- (R)-2,3-Dihydroxy-3-methylbutanoate -> 3-methyl-2-oxobutanoate + H2O in the cytosol. dihydroxy-acid dehydratase (2,3-dihydroxy-3-methylbutanoate) (EC 4.2.1.9), encoded by 999410.3.peg.1087 or 999410.3.peg.2263 or 999410.3.peg.2264 or 999410.3.peg.4890 or 999410.3.peg.680.
- 3-Carboxy-3-hydroxy-4-methylpentanoate + CoA + H+ <-> 3-methyl-2-oxobutanoate + Acetyl-CoA + H2O in the cytosol. 3-methyl-2-oxobutanoate synthase, encoded by 999410.3.peg.921.
- 3-methyl-2-oxobutanoate + CoA + NAD+ -> CO2 + isobutyryl-CoA(4-) + NADH in the cytosol. 2-oxoisovalerate dehydrogenase (acylating; 3-methyl-2-oxobutanoate) (EC 1.2.1.25), no gene assigned.
- 2 isobutyryl-CoA(4-) + O2 -> 2 2-Methylprop-2-enoyl-CoA + 2 H2O in the cytosol. acyl-CoA dehydrogenase (Isobutiryl-CoA) (EC 1.3.99.2), encoded by g.32465.CDS.2449 or g.32465.CDS.3750 or g.32465.CDS.3397.
- 2-Oxoglutarate + L-valine <-> 3-methyl-2-oxobutanoate + L-glutamate(1-) in the cytosol. Valine Transaminase (EC 2.6.1.42, 2.6.1.6), encoded by 999410.3.peg.994.
- 2-Oxoglutarate + L-isoleucine <-> 3-methyl-2-oxopentanoate + L-glutamate(1-) in the cytosol. Isoleucine Transaminase (EC 2.6.1.42), encoded by 999410.3.peg.994.
- 3-methyl-2-oxopentanoate + CoA + NAD+ -> 2-methylbutanoyl-CoA(4-) + CO2 + NADH in the cytosol. 2-oxoisovalerate dehydrogenase (acylating; 3-methyl-2-oxopentanoate) (EC 1.2.1, 1.2.1.25), encoded by unknown gene.
- 2 2-methylbutanoyl-CoA(4-) + O2 -> 2 2-methylcrotonoyl-CoA(4-) + 2 H2O in the cytosol. (S)-2-methylbutanoyl-CoA:oxygen 2,3-oxidoreductase (EC 1.3.99.2), encoded by g.32465.CDS.3750 or g.32465.CDS.2449 or g.32465.CDS.3397.
- 2-Oxoglutarate + L-leucine <-> 4-methyl-2-oxopentanoate + L-glutamate(1-) in the cytosol. Leucine Transaminase (EC 2.6.1.42, 2.6.1.6, 2.6.1.67), encoded by 999410.3.peg.994.
- 4-methyl-2-oxopentanoate + CoA + NAD+ <-> CO2 + Isovaleryl-CoA + NADH in the cytosol. 2-oxoisovalerate dehydrogenase (acylating; 4-methyl-2-oxopentaoate) (EC 1.2.1, 1.2.1.25), encoded by unknown gene.
- 3-hydroxy-2-methylpropanoate + NAD+ -> 2-methyl-3-oxopropanoate + H+ + NADH in the cytosol. 3 hydroxyisobutyrate dehydrogenase, encoded by g.32465.CDS.2376.
- 3-Carboxy-2-hydroxy-4-methylpentanoate + NAD+ <-> 3-Carboxy-4-methyl-2-oxopentanoate + H+ + NADH in the cytosol. 3-isopropylmalate dehydrogenase (EC 1.1.1.85), encoded by 999410.3.peg.681.
- 3-Carboxy-4-methyl-2-oxopentanoate + H+ -> 4-methyl-2-oxopentanoate + CO2 in the cytosol. 2-Oxo-4-methyl-3-carboxypentanoate decarboxylation (EC 1.1.1.85), encoded by g.32465.CDS.557.
- 3-Carboxy-2-hydroxy-4-methylpentanoate <-> 2-Isopropylmaleate + H2O in the cytosol. 3-isopropylmalate dehydratase (EC 4.2.1.33), encoded by 999410.3.peg.5814 or 999410.3.peg.5815.
- 2-Isopropylmaleate + H2O <-> 3-Carboxy-3-hydroxy-4-methylpentanoate in the cytosol. 2-isopropylmalate hydratase (EC 4.2.1.33), encoded by g.32465.CDS.5685 or g.32465.CDS.5574 or (g.32465.CDS.5574 and g.32465.CDS.5685).
- (R)-2,3-Dihydroxy-3-methylbutanoate + NADP+ <-> (S)-2-Acetolactate + H+ + NADPH in the cytosol. ketol-acid reductoisomerase (2,3-dihydroxy-3-methylbutanoate) (EC 1.1.1.383, 1.1.1.86), encoded by 999410.3.peg.5812.
- (S)-2-Acetolactate + Thiamine diphosphate <-> Hydroxy ethyl Thiamin diphosphate + pyruvate in the cytosol. 2-Acetolactate pyruvate-lyase (carboxylating) (EC 2.2.1.6), encoded by 999410.3.peg.5811 or 999410.3.peg.679.
- 2-Oxobutanoate + Hydroxy ethyl Thiamin diphosphate <-> (S)-2-Aceto-2-hydroxybutanoate + Thiamine diphosphate in the cytosol. (S)-2-Aceto-2-hydroxybutanoate pyruvate-lyase (carboxylating), encoded by 999410.3.peg.5811 or 999410.3.peg.679.
- (S)-2-Aceto-2-hydroxybutanoate <-> (R)-3-Hydroxy-3-methyl-2-oxopentanoate in the cytosol. (S)-2-Aceto-2-hydroxybutanoate isomerase, encoded by g.32465.CDS.5815 or g.32465.CDS.5815.
- (R)-2,3-Dihydroxy-3-methylpentanoate + NADP+ <-> (R)-3-Hydroxy-3-methyl-2-oxopentanoate + H+ + NADPH in the cytosol. (R)-2,3-Dihydroxy-3-methylpentanoate:NADP+ oxidoreductase, encoded by g.32465.CDS.5815 or g.32465.CDS.5815.
- (S)-2-Aceto-2-hydroxybutanoate + H+ + NADPH <-> (R)-2,3-Dihydroxy-3-methylpentanoate + NADP+ in the cytosol. ketol-acid reductoisomerase (2-Acetolactate) (EC 1.1.1.86), encoded by 999410.3.peg.5812.
- (R)-2,3-Dihydroxy-3-methylpentanoate -> 3-methyl-2-oxopentanoate + H2O in the cytosol. Dihydroxy-acid dehydratase (2,3-dihydroxy-3-methylpentanoate) (EC 4.2.1.9), encoded by 999410.3.peg.1087 or 999410.3.peg.2263 or 999410.3.peg.2264 or 999410.3.peg.4890 or 999410.3.peg.680.
- H+ + pyruvate + Thiamine diphosphate -> CO2 + Hydroxy ethyl Thiamin diphosphate in the cytosol. pyruvatethiamin diphosphate acetaldehydetransferase, encoded by 999410.3.peg.5811 or 999410.3.peg.679.
- (S)-2-Acetolactate <-> 2-Oxo-3-hydroxyisovalerate in the cytosol. (S)-2-Acetolactate isomerase, encoded by g.32465.CDS.5815.
- (R)-2,3-Dihydroxy-3-methylbutanoate + NADP+ <-> 2-Oxo-3-hydroxyisovalerate + H+ + NADPH in the cytosol. ketol-acid reductoisomerase (2,3-dihydroxy-3-methylbutanoate), encoded by 999410.3.peg.5812.
- 2-methylacetoacetyl-CoA(4-) + CoA -> Acetyl-CoA + Propanoyl-CoA in the cytosol. 2-Methylacetyl-CoA thiolase (EC 2.3.1.16, 2.3.1.9), encoded by g.32465.CDS.3832 or g.32465.CDS.1057 or g.32465.CDS.2152 or g.32465.CDS.1535.
- CoA + NAD+ + Propanal -> H+ + NADH + Propanoyl-CoA in the cytosol. methylmalonate-semialdehyde dehydrogenase (propanol) (EC 1.2.1.87), encoded by g.32465.CDS.5143 or g.32465.CDS.5593.
- acetoacetate + Succinyl-CoA <-> Acetoacetyl-CoA + Succinate in the cytosol. 3-oxoacid CoA-transferase (Succinyl-CoA: acetoacetate), encoded by g.32465.CDS.2278 and g.32465.CDS.2611.